A KEGG organism pathway
Organism: Taylorella equigenitalis 14/56 (Prokaryotes > Bacteria > Betaproteobacteria > Taylorella)
The steps and any description are KEGG's general ones. This genome's genes are matched to them by orthology.

## Reaction sequence 1
Step 1: Acetyl-CoA + Oxaloacetate <=> Citrate. Citrate + CoA <=> Acetyl-CoA + H2O + Oxaloacetate (R00351, EC 2.3.3.1). Catalysed by citrate synthase: gltA (KUK_1300).
Step 2: Citrate => Isocitrate. Citrate <=> cis-Aconitate + H2O (R01325, EC 4.2.1.3). Catalysed by aconitate hydratase 2 / 2-methylisocitrate dehydratase: acnB (KUK_0483). Then: Isocitrate <=> cis-Aconitate + H2O (R01900, EC 4.2.1.3). Catalysed by aconitate hydratase 2 / 2-methylisocitrate dehydratase: acnB. Alternatively: Citrate <=> Isocitrate (R01324, EC 4.2.1.3). Catalysed by aconitate hydratase 2 / 2-methylisocitrate dehydratase: acnB.
Step 3: Isocitrate => 2-Oxoglutarate. Isocitrate + NADP+ <=> Oxalosuccinate + NADPH + H+ (R01899, EC 1.1.1.42). Catalysed by isocitrate dehydrogenase: icd (KUK_0129). Then: Oxalosuccinate <=> 2-Oxoglutarate + CO2 (R00268, EC 1.1.1.42). Catalysed by isocitrate dehydrogenase: icd. Alternatively: Isocitrate + NADP+ <=> 2-Oxoglutarate + CO2 + NADPH + H+ (R00267, EC 1.1.1.42). Catalysed by isocitrate dehydrogenase: icd.
Step 4: 2-Oxoglutarate + Enzyme N6-(lipoyl)lysine => [Dihydrolipoyllysine-residue succinyltransferase] S-succinyldihydrolipoyllysine. 2-Oxoglutarate + Thiamin diphosphate <=> 3-Carboxy-1-hydroxypropyl-ThPP + CO2 (R00621, EC 1.2.4.2). Catalysed by 2-oxoglutarate dehydrogenase E1 component: sucA (KUK_0570). Then: 3-Carboxy-1-hydroxypropyl-ThPP + Enzyme N6-(lipoyl)lysine <=> [Dihydrolipoyllysine-residue succinyltransferase] S-succinyldihydrolipoyllysine + Thiamin diphosphate (R03316, EC 1.2.4.2). Catalysed by 2-oxoglutarate dehydrogenase E1 component: sucA. Alternatively: 2-Oxoglutarate + Enzyme N6-(lipoyl)lysine <=> [Dihydrolipoyllysine-residue succinyltransferase] S-succinyldihydrolipoyllysine + CO2 (R01700, EC 1.2.4.2). Catalysed by 2-oxoglutarate dehydrogenase E1 component: sucA.
Step 5: [Dihydrolipoyllysine-residue succinyltransferase] S-succinyldihydrolipoyllysine => Succinyl-CoA + Enzyme N6-(dihydrolipoyl)lysine. Succinyl-CoA + Enzyme N6-(dihydrolipoyl)lysine <=> CoA + [Dihydrolipoyllysine-residue succinyltransferase] S-succinyldihydrolipoyllysine (R02570, EC 2.3.1.61). Catalysed by 2-oxoglutarate dehydrogenase E2 component (dihydrolipoamide succinyltransferase): KUK_0571.
Step 6: Enzyme N6-(dihydrolipoyl)lysine => Enzyme N6-(lipoyl)lysine. Enzyme N6-(dihydrolipoyl)lysine + NAD+ <=> Enzyme N6-(lipoyl)lysine + NADH + H+ (R07618, EC 1.8.1.4). Catalysed by dihydrolipoyl dehydrogenase: odhL (KUK_0572), lpdA (KUK_0621).
Step 7: Succinyl-CoA <=> Succinate. ATP + Succinate + CoA <=> ADP + Orthophosphate + Succinyl-CoA (R00405, EC 6.2.1.5). Catalysed by succinyl-CoA synthetase alpha subunit: sucD (KUK_1263); succinyl-CoA synthetase beta subunit: sucCD (KUK_1264). Alternatively: Succinyl-CoA + Acetate <=> Acetyl-CoA + Succinate (R10343, EC 2.8.3.18). Catalysed by succinyl-CoA:acetate CoA-transferase: KUK_1431.
Step 8: Succinate <=> Fumarate. Quinone + Succinate <=> Hydroquinone + Fumarate (R02164, EC 1.3.5.1). Catalysed by succinate dehydrogenase flavoprotein subunit: sdhA (KUK_1303); succinate dehydrogenase iron-sulfur subunit: sdhB (KUK_1302); succinate dehydrogenase cytochrome b subunit: sdhC (KUK_1305); succinate dehydrogenase membrane anchor subunit: sdhD (KUK_1304).
Step 9: Fumarate <=> (S)-Malate. (S)-Malate <=> Fumarate + H2O (R01082, EC 4.2.1.2). Catalysed by fumarate hydratase, class I: fumA (KUK_0125).
Step 10: (S)-Malate <=> Oxaloacetate. (S)-Malate + NAD+ <=> Oxaloacetate + NADH + H+ (R00342, EC 1.1.1.37). Catalysed by malate dehydrogenase: KUK_1306.

## Reaction sequence 2
Step 1: Glycine + Lipoylprotein <=> [Protein]-S8-aminomethyldihydrolipoyllysine + CO2 (R03425, EC 1.4.4.2). Catalysed by glycine cleavage system P protein (glycine dehydrogenase): gcvP (KUK_0938).
Step 2: [Protein]-S8-aminomethyldihydrolipoyllysine + Tetrahydrofolate <=> Dihydrolipoylprotein + 5,10-Methylenetetrahydrofolate + Ammonia (R04125, EC 2.1.2.10). Catalysed by glycine cleavage system T protein (aminomethyltransferase): gcvT (KUK_0940).
Step 3: Dihydrolipoylprotein => Lipoylprotein. Dihydrolipoylprotein + NAD+ <=> Lipoylprotein + NADH + H+ (R03815, EC 1.8.1.4). Catalysed by dihydrolipoyl dehydrogenase: odhL, lpdA.
Step 4: From the substrate of step 2: Glycine + Tetrahydrofolate => Ammonia + 5,10-Methylenetetrahydrofolate. Glycine + Tetrahydrofolate + NAD+ <=> 5,10-Methylenetetrahydrofolate + Ammonia + CO2 + NADH + H+ (R01221, EC 1.4.1.27). Catalysed by glycine cleavage system P protein (glycine dehydrogenase): gcvP; dihydrolipoyl dehydrogenase: odhL, lpdA; glycine cleavage system T protein (aminomethyltransferase): gcvT; glycine cleavage system H protein: gcvH (KUK_0939).

## Reaction sequence 3
Step 1: 3-Phospho-D-glycerate => 3-Phosphonooxypyruvate. 3-Phospho-D-glycerate + NAD+ <=> 3-Phosphonooxypyruvate + NADH + H+ (R01513, EC 1.1.1.95). Catalysed by D-3-phosphoglycerate dehydrogenase / 2-oxoglutarate reductase: serA (KUK_0916).
Step 2: 3-Phosphonooxypyruvate => O-Phospho-L-serine. O-Phospho-L-serine + 2-Oxoglutarate <=> 3-Phosphonooxypyruvate + L-Glutamate (R04173, EC 2.6.1.52). Catalysed by phosphoserine aminotransferase: serC (KUK_0427).
Step 3: O-Phospho-L-serine => L-Serine. O-Phospho-L-serine + H2O <=> L-Serine + Orthophosphate (R00582, EC 3.1.3.3). Catalysed by phosphoserine phosphatase: serB (KUK_0094).

## Reaction sequence 4
Step 1: L-Serine => O-Acetyl-L-serine. L-Serine + Acetyl-CoA <=> O-Acetyl-L-serine + CoA (R00586, EC 2.3.1.30). Catalysed by serine O-acetyltransferase: KUK_1457.
Step 2: O-Acetyl-L-serine + Hydrogen sulfide => L-Cysteine. O-Acetyl-L-serine + Hydrogen sulfide <=> L-Cysteine + Acetate (R00897, EC 2.5.1.47). Catalysed by cysteine synthase: KUK_0536.

## Reaction sequence 5 (genes listed for only part of it)
Step 1: CO2 + D-Ribulose 1,5-bisphosphate => 3-Phospho-D-glycerate. Reaction R00024. No gene is listed for this step.
Step 2: 3-Phospho-D-glycerate <=> 3-Phospho-D-glyceroyl phosphate. ATP + 3-Phospho-D-glycerate <=> ADP + 3-Phospho-D-glyceroyl phosphate (R01512, EC 2.7.2.3). Catalysed by phosphoglycerate kinase: pgk (KUK_0332).
Step 3: 3-Phospho-D-glyceroyl phosphate <=> D-Glyceraldehyde 3-phosphate. D-Glyceraldehyde 3-phosphate + Orthophosphate + NAD+ <=> 3-Phospho-D-glyceroyl phosphate + NADH + H+ (R01061, EC 1.2.1.12). Catalysed by glyceraldehyde 3-phosphate dehydrogenase (phosphorylating): gap (KUK_0331).
Step 4: D-Glyceraldehyde 3-phosphate <=> Glycerone phosphate (R01015, EC 5.3.1.1). Catalysed by triosephosphate isomerase (TIM): tpi (KUK_0116).
Step 5: D-Glyceraldehyde 3-phosphate + Glycerone phosphate <=> D-Fructose 1,6-bisphosphate. D-Fructose 1,6-bisphosphate <=> Glycerone phosphate + D-Glyceraldehyde 3-phosphate (R01068, EC 4.1.2.13). Catalysed by fructose-bisphosphate aldolase, class II: fba (KUK_0334).
Step 6: D-Fructose 1,6-bisphosphate => D-Fructose 6-phosphate. D-Fructose 1,6-bisphosphate + H2O <=> D-Fructose 6-phosphate + Orthophosphate (R00762, EC 3.1.3.11). Catalysed by fructose-1,6-bisphosphatase I: fbp (KUK_0018).
Step 7: D-Fructose 6-phosphate + D-Glyceraldehyde 3-phosphate <=> D-Erythrose 4-phosphate + D-Xylulose 5-phosphate (R01067, EC 2.2.1.1). Catalysed by transketolase: tktA (KUK_0330).
Step 8: D-Erythrose 4-phosphate + Glycerone phosphate => Sedoheptulose 1,7-bisphosphate. Sedoheptulose 1,7-bisphosphate <=> Glycerone phosphate + D-Erythrose 4-phosphate (R01829, EC 4.1.2.13). Catalysed by fructose-bisphosphate aldolase, class II: fba.
Step 9: From the product of step 7: D-Erythrose 4-phosphate + D-Fructose 6-phosphate <=> Sedoheptulose 7-phosphate + D-Glyceraldehyde 3-phosphate. Reaction R08575. No gene is listed for this step.
Step 10: From the product of step 8: Sedoheptulose 1,7-bisphosphate => Sedoheptulose 7-phosphate. Reaction R01845. No gene is listed for this step.
Step 11: Sedoheptulose 7-phosphate + D-Glyceraldehyde 3-phosphate <=> D-Ribose 5-phosphate + D-Xylulose 5-phosphate (R01641, EC 2.2.1.1). Catalysed by transketolase: tktA.
Step 12: D-Ribose 5-phosphate <=> D-Ribulose 5-phosphate (R01056, EC 5.3.1.6). Catalysed by ribose 5-phosphate isomerase A: rpiA (KUK_0996).
Step 13: From the product of step 11: D-Xylulose 5-phosphate <=> D-Ribulose 5-phosphate. D-Ribulose 5-phosphate <=> D-Xylulose 5-phosphate (R01529, EC 5.1.3.1). Catalysed by ribulose-phosphate 3-epimerase: cbbeP (KUK_1203).
Step 14: D-Ribulose 5-phosphate => D-Ribulose 1,5-bisphosphate. Reaction R01523. No gene is listed for this step.

## Reaction sequence 6 (genes listed for only part of it)
Step 1: alpha-D-Glucose => alpha-D-Glucose 6-phosphate. Reaction R01786 or R02189 or R09085. No gene is listed for this step.
Step 2: alpha-D-Glucose 6-phosphate <=> D-Fructose 6-phosphate (R13199, EC 5.3.1.9). Catalysed by glucose-6-phosphate isomerase: pgi (KUK_1349).
Step 3: D-Fructose 6-phosphate => D-Fructose 1,6-bisphosphate. Reaction R00756 or R05805. No gene is listed for this step.
Step 4: D-Fructose 1,6-bisphosphate <=> Glycerone phosphate + D-Glyceraldehyde 3-phosphate. Reaction R01068 (fba), as in step 5 of reaction sequence 5.
Step 5: Glycerone phosphate <=> D-Glyceraldehyde 3-phosphate. Reaction R01015 (tpi), as in step 4 of reaction sequence 5.
Step 6: D-Glyceraldehyde 3-phosphate <=> 3-Phospho-D-glyceroyl phosphate. Reaction R01061 (gap), as in step 3 of reaction sequence 5.
Step 7: 3-Phospho-D-glyceroyl phosphate <=> 3-Phospho-D-glycerate. Reaction R01512 (pgk), as in step 2 of reaction sequence 5.
Step 8: 3-Phospho-D-glycerate <=> 2-Phospho-D-glycerate. 2-Phospho-D-glycerate <=> 3-Phospho-D-glycerate (R01518, EC 5.4.2.11). Catalysed by 2,3-bisphosphoglycerate-dependent phosphoglycerate mutase: gpmA (KUK_1131).
Step 9: 2-Phospho-D-glycerate <=> Phosphoenolpyruvate. 2-Phospho-D-glycerate <=> Phosphoenolpyruvate + H2O (R00658, EC 4.2.1.11). Catalysed by enolase 1/2/3: eno (KUK_1406).
Step 10: Phosphoenolpyruvate => Pyruvate. Reaction R00200. No gene is listed for this step.

## Further reactions
  Acetyl-CoA => Malonyl-CoA. ATP + Acetyl-CoA + HCO3- <=> ADP + Orthophosphate + Malonyl-CoA (R00742, EC 6.4.1.2). Catalysed by acetyl-CoA carboxylase, biotin carboxylase subunit: fabG (KUK_0276); acetyl-CoA carboxylase carboxyl transferase subunit alpha: accA (KUK_0467); acetyl-CoA carboxylase carboxyl transferase subunit beta: accD (KUK_0066); acetyl-CoA carboxylase biotin carboxyl carrier protein: fabE (KUK_0275).
  Pyruvate => Phosphoenolpyruvate. ATP + Pyruvate + H2O <=> AMP + Phosphoenolpyruvate + Orthophosphate (R00199, EC 2.7.9.2). Catalysed by pyruvate, water dikinase: pps (KUK_0650).
  Hydrogen peroxide => Oxygen. 2 Hydrogen peroxide <=> Oxygen + 2 H2O (R00009, EC 1.11.1.6). Catalysed by catalase: KUK_0364.
  Glycine => L-Serine. 5,10-Methylenetetrahydrofolate + Glycine + H2O <=> Tetrahydrofolate + L-Serine (R00945, EC 2.1.2.1). Catalysed by glycine hydroxymethyltransferase: glyA (KUK_0292).
  Acetate => Acetyl-CoA. ATP + Acetate + CoA <=> AMP + Diphosphate + Acetyl-CoA (R00235, EC 6.2.1.1). Catalysed by acetyl-CoA synthetase: KUK_0449.
  10-Formyltetrahydrofolate => 5,10-Methenyltetrahydrofolate. 5,10-Methenyltetrahydrofolate + H2O <=> 10-Formyltetrahydrofolate + H+ (R01655, EC 3.5.4.9). Catalysed by methylenetetrahydrofolate dehydrogenase (NADP+) / methenyltetrahydrofolate cyclohydrolase: folD (KUK_0616).
  5,10-Methenyltetrahydrofolate => 5,10-Methylenetetrahydrofolate. 5,10-Methylenetetrahydrofolate + NADP+ <=> 5,10-Methenyltetrahydrofolate + NADPH (R01220, EC 1.5.1.5). Catalysed by methylenetetrahydrofolate dehydrogenase (NADP+) / methenyltetrahydrofolate cyclohydrolase: folD.
  (S)-Malate <=> Pyruvate + CO2. (S)-Malate + NADP+ <=> Pyruvate + CO2 + NADPH + H+ (R00216, EC 1.1.1.40). Catalysed by malate dehydrogenase (oxaloacetate-decarboxylating)(NADP+): maeB (KUK_0569).
  D-Ribose 5-phosphate <=> 5-Phospho-alpha-D-ribose 1-diphosphate. ATP + D-Ribose 5-phosphate <=> AMP + 5-Phospho-alpha-D-ribose 1-diphosphate (R01049, EC 2.7.6.1). Catalysed by ribose-phosphate pyrophosphokinase: prs (KUK_0928).
  (Z)-But-2-ene-1,2,3-tricarboxylate <=> (2S,3R)-3-Hydroxybutane-1,2,3-tricarboxylate. (2S,3R)-3-Hydroxybutane-1,2,3-tricarboxylate <=> (Z)-But-2-ene-1,2,3-tricarboxylate + H2O (R04425, EC 4.2.1.99). Catalysed by aconitate hydratase 2 / 2-methylisocitrate dehydratase: acnB.
  Pyruvate => Acetyl-CoA. Pyruvate + CoA + NAD+ <=> Acetyl-CoA + CO2 + NADH + H+ (R00209, EC 1.2.1.104). Catalysed by pyruvate dehydrogenase E1 component: aceE (KUK_0619); dihydrolipoyl dehydrogenase: odhL, lpdA; pyruvate dehydrogenase E2 component (dihydrolipoyllysine-residue acetyltransferase): aceF (KUK_0620).
  2-Oxoglutarate => Succinyl-CoA. 2-Oxoglutarate + CoA + NAD+ <=> Succinyl-CoA + CO2 + NADH + H+ (R08549, EC 1.2.1.105). Catalysed by 2-oxoglutarate dehydrogenase E1 component: sucA; dihydrolipoyl dehydrogenase: odhL, lpdA; 2-oxoglutarate dehydrogenase E2 component (dihydrolipoamide succinyltransferase): KUK_0571.
  alpha-D-Glucose 6-phosphate <=> beta-D-Fructose 6-phosphate (R02740, EC 5.3.1.9). Catalysed by glucose-6-phosphate isomerase: pgi.
  L-Serine => Ammonia + Pyruvate. L-Serine <=> Pyruvate + Ammonia (R00220, EC 4.3.1.19). Catalysed by threonine dehydratase: ilvA (KUK_1221).

Name of this pathway: Carbon metabolism - Taylorella equigenitalis 14/56
KEGG pathway teg01200
Class: Pathway map

Carbon metabolism is the most basic aspect of life. This map presents an overall view of central carbon metabolism, where the number of carbons is shown for each compound denoted by a circle, excluding a cofactor (CoA, CoM, THF, or THMPT) that is replaced by an asterisk. The map contains carbon utilization pathways of glycolysis (map00010), pentose phosphate pathway (map00030), and citrate cycle (map00020), and six known carbon fixation pathways (map00710 and map00720) as well as some pathways of methane metabolism (map00680). The six carbon fixation pathways are: (1) reductive pentose phosphate cycle (Calvin cycle) in plants and cyanobacteria that perform oxygenic photosynthesis, (2) reductive citrate cycle in photosynthetic green sulfur bacteria and some chemolithoautotrophs, (3) 3-hydroxypropionate bi-cycle in photosynthetic green nonsulfur bacteria, two variants of 4-hydroxybutyrate pathways in Crenarchaeota called (4) hydroxypropionate-hydroxybutyrate cycle and (5) dicarboxylate-hydroxybutyrate cycle, and (6) reductive acetyl-CoA pathway in methanogenic bacteria.

## Modules complete in this genome
  Serine biosynthesis, glycerate-3P => serine (M00020)
  Cysteine biosynthesis, serine => cysteine (M00021)
  Citrate cycle, first carbon oxidation, oxaloacetate => 2-oxoglutarate (M00010)
  Citrate cycle, second carbon oxidation, 2-oxoglutarate => oxaloacetate (M00011)
  PRPP biosynthesis, ribose-5P => PRPP (M00005)
  Citrate cycle (TCA cycle, Krebs cycle) (M00009)
  Glycine cleavage system (M00621)
  Pyruvate oxidation, pyruvate => acetyl-CoA (M00307)
